Glyoxylate and dicarboxylate metabolism in Komagataella phaffii GS115
Subsystem of P. pastoris model iMT1026 v3 (Ampholyt/ppa-yli-comparison), a genome-scale metabolic model of Komagataella phaffii GS115. It holds 6 reactions and 4 genes.

reaction | equation | compartment | EC | gene rule | PMID
Isocitrate lyase | Isocitrate → Glyoxylate + Succinate | peroxisome | 4.1.3.1 | PAS_chr1-4_0338 | -
formate dehydrogenase | NAD+ + Formate → CO2 + NADH | cytosol | 1.2.1.2 | PAS_chr3_0932 or PAS_chr4_0593 | -
Isocitrate lyase | Isocitrate → Glyoxylate + Succinate | cytosol | 4.1.3.1 | PAS_chr1-4_0338 | -
glycolate oxidase | H+ + NADPH + Glyoxylate ⇌ NADP + Glycolate | cytosol | 1.1.1.26 | PAS_chr4_0593 | -
glycolaldehyde dehydrogenase | H2O + NAD+ + Glycolaldehyde → 2 H+ + NADH + Glycolate | cytosol | 1.2.1.21 | - | -
malate dehydrogenase, peroxisomal | NAD+ + L-Malate ⇌ Oxaloacetate + H+ + NADH | peroxisome | 1.1.1.37 | PAS_chr4_0815 | -

Genes: PAS_chr1-4_0338, PAS_chr3_0932, PAS_chr4_0593, PAS_chr4_0815